Generated by homology with MetaCyc database (JunGeng/Microbiota-D3): L-isoleucine biosynthesis III
Organism: Anaerostipes caccae L1-92
3 reactions and 7 genes.

1. (S)-2-aceto-2-hydroxybutanoate synthase;acetohydroxybutanoate synthase;pyruvate:2-oxobutanoate acetaldehydetransferase (decarboxylating), EC 2.2.1.6
   2-oxobutanoate + H+ + pyruvate → (S)-2-aceto-2-hydroxybutanoate + CO2  (system)
   Genes: WP_006565773.1 or ilvB [WP_006566720.1] or ilvN [WP_009289590.1] or WP_039946650.1

2. (R)-2,3-dihydroxy-3-methylpentanoate isomeroreductase;(R)-2,3-dihydroxy-3-methylpentanoate:NADP+ oxidoreductase (isomerizing), EC 1.1.1.86
   (S)-2-aceto-2-hydroxybutanoate + NADPH + H+ → (R)-2,3-dihydroxy-3-methylpentanoate + NADP+  (system)
   Genes: WP_039946551.1

3. 2,3-dihydroxy-3-methylvalerate hydro-lyase;(R)-2,3-dihydroxy-3-methylpentanoate dehydratase;dihydroxy-acid dehydratase, EC 4.2.1.9
   (R)-2,3-dihydroxy-3-methylpentanoate → (S)-3-methyl-2-oxopentanoate + H2O  (system)
   Genes: ilvD [WP_006566719.1] or WP_039946776.1

Genes: ilvD, WP_039946776.1, WP_006565773.1, ilvB, ilvN, WP_039946650.1, WP_039946551.1